EMBL GEMs Bacillus massiliogorillae G2: Lipids
Organism: Bacillus massiliogorillae G2
6 reactions and 7 genes.
The model file names no subsystems; reactions are grouped by the subsystem or pathway that their identifiers have in BiGG, VMH, KEGG or MetaCyc, so a group may be only a fragment of its pathway.

- Acetyl-CoA + Decanoyl CoA <-> 3-Oxododecanoyl-CoA + CoA in the cytosol. Acetyl CoA C acyltransferase  decanoyl CoA (EC 2.3.1.16), encoded by WP_042352323.1.
- Acetyl-CoA + Dodecanoyl CoA n C120CoA <-> 3-Oxotetradecanoyl-CoA + CoA in the cytosol. Acetyl CoA C acyltransferase  dodecanoyl CoA, encoded by WP_042352323.1.
- O2 + 2 2-Methylbutanoyl-CoA -> 2 H2O + 2 Trans-2-Methylbut-2-enoyl-CoA in the cytosol. Acyl CoA dehydrogenase  2 methylbutnoyl CoA (EC 1.3.99.2), encoded by WP_042348478.1 or WP_042352100.1 or WP_042352321.1.
- NAD+ + Decanoyl CoA <-> Trans-Dec-2-enoyl-CoA + H+ + NADH in the cytosol. Acyl CoA dehydrogenase  decanoyl CoA (EC 1.1.1, 1.3.99.3), encoded by WP_042351083.1 or WP_042351084.1.
- NAD+ + Dodecanoyl CoA n C120CoA <-> H+ + NADH + Trans Dodec 2 enoyl CoA in the cytosol. Acyl CoA dehydrogenase  dodecanoyl CoA, encoded by WP_042351083.1 or WP_042351084.1.
- NAD+ + 3-Hydroxy-2-methylpropanoate -> H+ + NADH + S Methylmalonate semialdehyde in the cytosol. 3 hydroxyacyl CoA dehydrogenase, encoded by WP_042352326.1.

Genes: WP_042352323.1, WP_042348478.1, WP_042352100.1, WP_042352321.1, WP_042351083.1, WP_042351084.1, WP_042352326.1